D-Glutamine and D-glutamate metabolism in Levilactobacillus brevis
Subsystem of Lactobacillus brevis WK12 (Tjmoutinho/Lactobacillus), a genome-scale metabolic model of Levilactobacillus brevis. It holds 3 reactions and 2 genes.
The model file names no subsystems; reactions are grouped by the subsystem or pathway that their identifiers have in BiGG, VMH, KEGG or MetaCyc, so a group may be only a fragment of its pathway.

1. glutamate racemase (rxn00193_c), EC 5.1.1.3
   L-Glutamate <-> D-Glutamate  (cytosol)
   Genes: 1580__SBML_DOT1SBML_DOT__peg_._1448

2. UDP-N-acetylmuramoyl-L-alanine:D-glutamate ligase(ADP-forming) (rxn02008_c), EC 6.3.2.9
   ATP + D-Glutamate + UDP-N-acetylmuramoyl-L-alanine -> ADP + Phosphate + H+ + UDP-N-acetylmuramoyl-L-alanyl-D-glutamate  (cytosol)
   Genes: 1580__SBML_DOT1SBML_DOT__peg_._1756

3. UDP-N-acetylmuramate:L-alanine ligase (ADP-forming) (rxn02286_c), EC 6.3.2.8
   ATP + L-Alanine + UDP-MurNAc -> ADP + Phosphate + H+ + UDP-N-acetylmuramoyl-L-alanine  (cytosol)